A KEGG organism pathway
Organism: Ehrlichia chaffeensis Wakulla (Prokaryotes > Bacteria > Alphaproteobacteria > Ehrlichia)
The steps and any description are KEGG's general ones. This genome's genes are matched to them by orthology.

Reactions:
- L-Methionine => S-Adenosyl-L-methionine. Orthophosphate + Diphosphate + S-Adenosyl-L-methionine <=> ATP + L-Methionine + H2O (R00177, EC 2.5.1.6). Catalysed by S-adenosylmethionine synthetase: metK (ECHWAK_0013).
- L-Aspartate => 4-Phospho-L-aspartate. ATP + L-Aspartate <=> ADP + 4-Phospho-L-aspartate (R00480, EC 2.7.2.4). Catalysed by aspartate kinase: ECHWAK_0163.
- 4-Phospho-L-aspartate => L-Aspartate 4-semialdehyde. L-Aspartate 4-semialdehyde + Orthophosphate + NADP+ <=> 4-Phospho-L-aspartate + NADPH + H+ (R02291, EC 1.2.1.11). Catalysed by aspartate-semialdehyde dehydrogenase: asd (ECHWAK_0014).
- (S)-2-Aminobutanoate => gamma-L-Glutamyl-L-2-aminobutyrate. ATP + L-Glutamate + (S)-2-Aminobutanoate <=> ADP + Orthophosphate + gamma-L-Glutamyl-L-2-aminobutyrate (R10993, EC 6.3.2.2). Catalysed by glutamate---cysteine ligase: gshA (ECHWAK_0966).
- 3-Sulfino-L-alanine => 3-Sulfinylpyruvate. 3-Sulfino-L-alanine + 2-Oxoglutarate <=> 3-Sulfinylpyruvate + L-Glutamate (R02619, EC 2.6.1.1). Catalysed by aspartate aminotransferase: ECHWAK_0400.
- L-Cysteine <=> Mercaptopyruvate. L-Cysteine + 2-Oxoglutarate <=> Mercaptopyruvate + Glutamate (R00896, EC 2.6.1.1). Catalysed by aspartate aminotransferase: ECHWAK_0400.
- L-Cysteate <=> 3-Sulfopyruvate. L-Cysteate + 2-Oxoglutarate <=> 3-Sulfopyruvate + L-Glutamate (R02433, EC 2.6.1.1). Catalysed by aspartate aminotransferase: ECHWAK_0400.
- (2R)-3-Sulfolactate <=> 3-Sulfopyruvate. (2R)-3-Sulfolactate + NAD+ <=> 3-Sulfopyruvate + NADH + H+ (R07136, EC 1.1.1.37). Catalysed by malate dehydrogenase: mdh (ECHWAK_0486).

Name of this pathway: Cysteine and methionine metabolism - Ehrlichia chaffeensis Wakulla
KEGG pathway echw00270
Class: Metabolism > Amino acid metabolism

Cysteine and methionine are sulfur-containing amino acids. Cysteine is synthesized from serine through different pathways in different organism groups. In bacteria and plants, cysteine is converted from serine (via acetylserine) by transfer of hydrogen sulfide. In animals, methionine-derived homocysteine is used as sulfur source and its condensation product with serine (cystathionine) is converted to cysteine. Cysteine is metabolized to pyruvate in multiple routes. Methionine is an essential amino acid, which animals cannot synthesize. In bacteria and plants, methionine is synthesized from aspartate. S-Adenosylmethionine (SAM), synthesized from methionine and ATP, is a methyl group donor in many important transfer reactions including DNA methylation for regulation of gene expression. SAM may also be used to regenerate methionine in the methionine salvage pathway.
